One subsystem of Opt224308_1_SEED_model (taylor-oconnell/gapfilling_metabolic_networks), a genome-scale metabolic model of Bacillus subtilis subsp. subtilis str. 168: 14 reactions and 13 genes.
The model file names no subsystems; reactions are grouped by the subsystem or pathway that their identifiers have in BiGG, VMH, KEGG or MetaCyc, so a group may be only a fragment of its pathway.

1. D-Glucosamine 1-phosphate 1,6-phosphomutase, EC 5.4.2.2
   D-Glucosamine1-phosphate <-> D-Glucosamine phosphate  (cytosol)
   Genes: 0000000.0.peg.177

2. D-Glucosamine-6-phosphate ketol-isomerase(deaminating), EC 3.5.99.6
   H2O + D-Glucosamine phosphate -> NH3 + D-fructose-6-phosphate  (cytosol)
   Genes: 0000000.0.peg.237 or 0000000.0.peg.3508

3. N-Acetyl-D-glucosamine-6-phosphate amidohydrolase, EC 3.5.1.25
   H2O + N-Acetyl-D-glucosamine 6-phosphate <-> Acetate + D-Glucosamine phosphate  (cytosol)
   Genes: 0000000.0.peg.3507

4. CDPglucose 4,6-hydro-lyase, EC 4.2.1.45
   CDP-glucose -> H2O + CDP-4-dehydro-6-deoxy-D-glucose  (cytosol)
   Genes: 0000000.0.peg.728

5. Acetyl-CoA:D-glucosamine-1-phosphate N-acetyltransferase, EC 2.3.1.4
   D-Glucosamine1-phosphate + Acetyl-CoA -> H+ + N-Acetyl-D-glucosamine1-phosphate + CoA  (cytosol)
   Genes: 0000000.0.peg.50

6. UTP:N-acetyl-alpha-D-glucosamine-1-phosphate uridylyltransferase, EC 2.7.7.23
   N-Acetyl-D-glucosamine1-phosphate + UTP <-> PPi + UDP-N-acetylglucosamine  (cytosol)
   Genes: 0000000.0.peg.50

7. UDP-N-acetyl-D-glucosamine 4-epimerase, EC 5.1.3.7
   UDP-N-acetylglucosamine <-> UDP-N-acetyl-D-galactosamine  (cytosol)
   Genes: 0000000.0.peg.3891

8. UDP-N-acetyl-D-glucosamine 2-epimerase, EC 5.1.3.14
   UDP-N-acetylglucosamine <-> UDP-N-acetyl-D-mannosamine  (cytosol)
   Genes: 0000000.0.peg.3572

9. Phosphoenolpyruvate:UDP-N-acetyl-D-glucosamine, EC 2.5.1.7
   Phosphoenolpyruvate + UDP-N-acetylglucosamine <-> UDP-N-acetylglucosamine enolpyruvate + H+ + Phosphate  (cytosol)
   Genes: 0000000.0.peg.3683

10. UDP-N-acetylmuramate:NADP+ oxidoreductase, EC 1.1.1.158
   UDP-N-acetylglucosamine enolpyruvate + H+ + NADPH -> UDP-MurNAc + NADP  (cytosol)
   Genes: 0000000.0.peg.1525

11. UDP-N-acetyl-D-glucosamine 2-epimerase, EC 5.1.3.14
   H2O + UDP-N-acetylglucosamine <-> UDP + N-Acetyl-D-mannosamine  (cytosol)
   Genes: 0000000.0.peg.3572

12. N-Acetylneuraminate pyruvate-lyase (pyruvate-phosphorylating), EC 2.5.1.56
   H2O + N-Acetyl-D-mannosamine + Phosphoenolpyruvate -> H+ + Phosphate + Neu5Ac  (cytosol)
   Genes: 0000000.0.peg.3792

13. CTP:N-acylneuraminate cytidylyltransferase, EC 2.7.7.43
   Neu5Ac + CTP -> CMP-N-acetylneuraminate + PPi  (cytosol)
   Genes: 0000000.0.peg.3790

14. Hexosaminidase, EC 3.2.1.52
   H2O + Chitobiose <-> 2 N-Acetyl-D-glucosamine  (cytosol)
   Genes: 0000000.0.peg.166

Subsystem: Amino sugar and nucleotide sugar metabolism